Ubiquinone and other terpenoid-quinone biosynthesis in Gardnerella vaginalis
Subsystem of 2702.441 (emmamglass/bacterialvaginosis_interactions), a genome-scale metabolic model of Gardnerella vaginalis. It holds 7 reactions and 4 genes.
The model file names no subsystems; reactions are grouped by the subsystem or pathway that their identifiers have in BiGG, VMH, KEGG or MetaCyc, so a group may be only a fragment of its pathway.
The model names genes by KEGG entries, such as gvh:HMPREF9231_0993. These are probably homologs, not this organism's own genes.

1. rxn04673, EC 2.5.1.-
   1-4-Dihydroxy-2-naphthoate + Phytyl diphosphate -> Demethylphylloquinone + CO2 + PPi + 2 H+  (cytosol)
   Genes: gvh:HMPREF9231_0993

2. rxn04674, EC 2.1.1.163
   S-Adenosyl-L-methionine + Demethylphylloquinone -> Vitamin K1 + S-Adenosyl-homocysteine + H+  (cytosol)
   Genes: mbar:MSBR2_2594

3. R08774, EC 2.1.1.201
   S-Adenosyl-L-methionine + 2-Polyprenyl-6-methoxy-1,4-benzoquinone <-> 2-Polyprenyl-3-methyl-6-methoxy-1,4-benzoquinone + S-Adenosyl-homocysteine + H+  (cytosol)
   Genes: mbar:MSBR2_2594

4. S-Adenosyl-L-Methione:Demethylmenaquinone Methyltransferase, EC 2.1.1.163
   S-Adenosyl-L-methionine + 2dmmq7 <-> mql7 + S-Adenosyl-homocysteine + H+  (cytosol)
   Genes: mbar:MSBR2_2594

5. S-adenosyl-L-methione:demethylmenaquinol methyltransferase, EC 2.1.1.163
   Demethylmenaquinol + S-Adenosyl-L-methionine <-> Menaquinol + S-Adenosyl-homocysteine + H+  (cytosol)
   Genes: mbar:MSBR2_2594

6. rxn03397_c, EC 2.1.1.201
   2-Octaprenyl-6-methoxy-1,4-benzoquinone + S-Adenosyl-L-methionine -> 2-Octaprenyl-3-methyl-6-methoxy-1,4-benzoquinone + S-Adenosyl-homocysteine + H+  (cytosol)
   Genes: mbar:MSBR2_2594

7. Tyrosine Transaminase, EC 2.6.1.1, 2.6.1.5, 2.6.1.57
   L-Tyrosine + 2-Oxoglutarate <-> L-Glutamate + p-hydroxyphenylpyruvate  (cytosol)
   Genes: gvh:HMPREF9231_1230 or gvg:HMPREF0421_21299